# Limonene and pinene degradation - Caulobacter sp. FWC26
KEGG pathway cauf00903
Organism: Caulobacter sp. FWC26 (Prokaryotes > Bacteria > Alphaproteobacteria > Caulobacter)
Projected from a reference pathway through KEGG orthologs, so not all of it need apply to this organism.
Only part of this genome's gene assignments is listed here.
Class: Metabolism > Metabolism of terpenoids and polyketides

Reactions:
Perillyl aldehyde => Perillic acid. Perillyl aldehyde + H2O + NAD+ <=> Perillic acid + NADH + H+ (R06366, EC 1.2.1.3). Catalysed by aldehyde dehydrogenase (NAD+): CSW63_20420.
Limonene-1,2-epoxide => Limonene-1,2-diol. Limonene-1,2-epoxide + H2O <=> Limonene-1,2-diol (R05784, EC 3.3.2.8). Catalysed by limonene-1,2-epoxide hydrolase: CSW63_00460, CSW63_00495, CSW63_00785, CSW63_18240.
(4S)-Limonene-1,2-epoxide => (1R,2R,4S)-Limonene-1,2-diol. (4S)-Limonene-1,2-epoxide + H2O <=> (1R,2R,4S)-Limonene-1,2-diol (R09387, EC 3.3.2.8). Catalysed by limonene-1,2-epoxide hydrolase: CSW63_00460, CSW63_00495, CSW63_00785, CSW63_18240.
